Organism: Homo sapiens
Category: Metabolic

Description:
A triglyceride (TG, triacylglycerol, TAG, or triacylglyceride) is an ester derived from glycerol and three fatty acids. Triglycerides are the main constituents of body fat in humans and other animals, as well as vegetable fat. They are also present in the blood to enable the bidirectional transference of adipose fat and blood glucose from the liver, and are a major component of human skin oils. (Wikipedia) De novo biosynthesis of triglycerides is also known as the phosphatidic acid pathway, and it is mainly associated with the liver and adipose tissue. All membrane-localized enzymes are coloured dark green in the image. First, dihydroxyacetone phosphate (or glycerone phosphate) from glycolysis is used by the cytosolic enzyme glycerol-3-phosphate dehydrogenase [NAD(+)] to synthesize sn-glycerol 3-phosphate. Second, the mitochondrial outer membrane enzyme glycerol-3-phosphate acyltransferase esterifies an acyl-group to the sn-1 position of sn-glycerol 3-phosphate to form 1-acyl-sn-glycerol 3-phosphate (lysophosphatidic acid or LPA). The next three steps are localized to the endoplasmic reticulum membrane. The enzyme 1-acyl-sn-glycerol-3-phosphate acyltransferase converts LPA into phosphatidic acid (1,2-diacyl-sn-glycerol 3-phosphate) by esterifying an acyl-group to the sn-2 position of the glycerol backbone. Next, magnesium-dependent phosphatidate phosphatase catalyzes the conversion of phosphatidic acid into diacylglycerol. Last, the enzyme diacylglycerol O-acyltransferase synthesizes triacylglycerol from diacylglycerol and a fatty acyl-CoA.

Reactions:
1. NADH + Dihydroxyacetone phosphate + Hydrogen Ion => NAD + Glycerol 3-phosphate; catalyst: Glycerol-3-phosphate dehydrogenase [NAD(+)], cytoplasmic (GPD1)
2. Docosanoyl-CoA + Glycerol 3-phosphate => Coenzyme A + LPA(22:0/0:0); catalyst: Glycerol-3-phosphate acyltransferase 1, mitochondrial (GPAM)
3. Stearoyl-CoA + LPA(22:0/0:0) => Coenzyme A + PA(22:0/18:0); catalyst: 1-acyl-sn-glycerol-3-phosphate acyltransferase alpha (AGPAT1)
4. Water + PA(22:0/18:0) => DG(22:0/18:0/0:0) + Phosphate; catalyst: Phosphatidate phosphatase LPIN1 (LPIN1)
5. Isoeicosanoyl-CoA + DG(22:0/18:0/0:0) => TG(22:0/18:0/i-20:0) + Coenzyme A; catalyst: Diacylglycerol O-acyltransferase 1 (DGAT1)

Linked pathways:
Glycolysis via Dihydroxyacetone phosphate

Proteins:
Glycerol-3-phosphate acyltransferase 1, mitochondrial (GPAM, Q9HCL2); Glycerol-3-phosphate dehydrogenase [NAD(+)], cytoplasmic (GPD1, P21695); 1-acyl-sn-glycerol-3-phosphate acyltransferase alpha (AGPAT1, Q99943); Diacylglycerol O-acyltransferase 1 (DGAT1, O75907); Phosphatidate phosphatase LPIN1 (LPIN1, Q14693)

Metabolites:
Coenzyme A; DG(22:0/18:0/0:0); Dihydroxyacetone phosphate; Docosanoyl-CoA; Glycerol 3-phosphate; Hydrogen Ion; Isoeicosanoyl-CoA; LPA(22:0/0:0); NAD; NADH; PA(22:0/18:0); Phosphate; Stearoyl-CoA; TG(22:0/18:0/i-20:0); Water

References:
PMID 18238778, PMID 21873652, PMID 16214399, PMID 8944226, PMID 24549054, PMID 7772607, PMID 14702039, PMID 17974005

Pathway: De Novo Triacylglycerol Biosynthesis TG(22:0/18:0/i-20:0) (SMP0036155, PW037057)